Sulfur cycle - Pseudoalteromonas sp. LC2018020214
KEGG pathway pslc01320
Organism: Pseudoalteromonas sp. LC2018020214 (Prokaryotes > Bacteria > other Gammaproteobacteria > Pseudoalteromonas)
The steps and any description are KEGG's general ones. This genome's genes are matched to them by orthology.
Class: Pathway map

Sulfur is one of the six most common chemical elements CHNOPS that constitute living organisms. This map shows a biogeochemical cycle of sulfur compounds and how different microorganisms are responsible for chemical transformations under different environments including atmospheric, hydrospheric and lithospheric environments. Details of chemical reactions and responsible enzymes are shown in map00920 for Sulfur metabolism. Here chemical transformations are represented by KEGG modules, including sulfur reduction from elemental sulfur to hydrogen sulfide by sulfur-reducing bacteria and archaea, sulfide oxidation from hydrogen sulfide to elemental sulfur by sulfur-oxidizing phototrophs, sulfur oxidataion from thiosulfate to sulfate by sulfur-oxidizing chemotrophs, dissimilatory sulfate reduction by sulfate-reducing bacteria and archaea, and assimilatory sulfate reduction by both prokaryotes and eukaryotes excluding animals.

Assimilatory sulfate reduction, sulfate => H2S (module M00176, complete in this genome):
1. Sulfate => Adenylyl sulfate. ATP + Sulfate <=> Diphosphate + Adenylyl sulfate (R00529, EC 2.7.7.4). Catalysed by sulfate adenylyltransferase subunit 1: cysN (JG479_01185), cysN (JG479_02540); sulfate adenylyltransferase subunit 2: cysD (JG479_01190), cysD (JG479_02535).
2. Adenylyl sulfate => 3'-Phosphoadenylyl sulfate. ATP + Adenylyl sulfate <=> ADP + 3'-Phosphoadenylyl sulfate (R00509, EC 2.7.1.25). Catalysed by adenylylsulfate kinase: cysC (JG479_01175), cysC (JG479_02550).
3. 3'-Phosphoadenylyl sulfate => Sulfite. Thioredoxin + 3'-Phosphoadenylyl sulfate <=> Thioredoxin disulfide + Sulfite + Adenosine 3',5'-bisphosphate (R02021, EC 1.8.4.8). Catalysed by phosphoadenosine phosphosulfate reductase: JG479_00740.
4. Sulfite => Hydrogen sulfide. Hydrogen sulfide + 3 NADP+ + 3 H2O <=> Sulfite + 3 NADPH + 3 H+ (R00858, EC 1.8.1.2). Catalysed by sulfite reductase (NADPH) flavoprotein alpha-component: JG479_00730; sulfite reductase (NADPH) hemoprotein beta-component: cysI (JG479_00735).

Modules complete in this genome:
  Assimilatory sulfate reduction, sulfate => H2S (M00176)
